Phosphatidylethanolamine Biosynthesis PE(18:1(12Z)-2OH(9,10)/16:0) (SMP0127281, PW128900)

Organism: Homo sapiens
Category: Metabolite Pathway / Metabolic

Reactions among these elements
1. Ethanolamine + Adenosine triphosphate => O-Phosphoethanolamine + Adenosine diphosphate + Hydrogen Ion; catalyst: Choline/ethanolamine kinase (CHKA)
2. Cytidine triphosphate + O-Phosphoethanolamine => Pyrophosphate + CDP-ethanolamine; catalyst: Ethanolamine-phosphate cytidylyltransferase (PCYT2)

Proteins
Choline/ethanolamine kinase (CHKB, Q9Y259); Ethanolamine-phosphate cytidylyltransferase (PCYT2, Q99447); PhosphatidylSerine SYnthase; Choline/EthanolaminePhosphoTransferase

Genes in the diagram
CHKA, PTDSS1, PISD, CEPT1

Metabolites
Adenosine diphosphate; Adenosine triphosphate; Carbon dioxide; CDP-ethanolamine; Choline; Cytidine monophosphate; Cytidine triphosphate; Ethanolamine; Hydrogen Ion; L-Serine; O-Phosphoethanolamine; Phosphatidylcholine; Pyrophosphate

Summary
Phosphatidylethanolamines (PE) are a class of phospholipids that incorporate a phosphoric acid headgroup into a diacylglycerol backbone. They are the second most abundant phospholipid in eukaryotic cell membranes, and contrary to phosphatidylcholine, it is concentrated with phosphatidylserine in the cell membrane's inner leaflet. In Homo sapiens, there exist two phosphatidylethanolamine biosynthesis pathways. In the visualization, all enzymes that are dark green in colour are membrane-localized. The first pathway synthesizes phosphatidylethanolamine from ethanolamine via the Kennedy pathway. First, the cytosol-localized enzyme choline/ethanolamine kinase catalyzes the conversion of choline into phosphocholine. Second, choline-phosphate cytidylyltransferase, localized to the endoplasmic reticulum membrane, catalyzes the conversion of phosphocholine to CDP-choline. Last, choline/ethanolaminephosphotransferase catalyzes phosphatidylcholine biosynthesis from CDP-choline. It requires either magnesium or manganese ions as cofactors. Phosphatidylethanolamine is also synthesized from phosphatidylserine at the mitochondrial inner membrane by phosphatidylserine decarboxylase. Phosphatidylserine, itself, is synthesized using a base-exchange reaction with phosphatidylcholine. This reaction is catalyzed by phosphatidylserine synthase which is located in the endoplasmic reticulum membrane.

References
PMID 22791820, PMID 10893425, PMID 19915674, PMID 1618328, PMID 16554811, PMID 15489334, PMID 9083101, PMID 14702039